One subsystem of Published model iJN746, a genome-scale metabolic model of Pseudomonas putida KT2440: 2 reactions and 2 genes.
The model file names no subsystems; reactions are grouped by the subsystem or pathway that their identifiers have in BiGG, VMH, KEGG or MetaCyc, so a group may be only a fragment of its pathway.

- ATP + Deamino-NAD+ + L-Glutamine + H2O => AMP + L-Glutamate + H+ + Nicotinamide adenine dinucleotide + Diphosphate in the cytosol. NAD synthase (glutamine-hydrolysing) (EC 6.3.5.1), encoded by PP_4869.
- Nicotinamide adenine dinucleotide + Nicotinamide adenine dinucleotide phosphate - reduced <=> Nicotinamide adenine dinucleotide - reduced + Nicotinamide adenine dinucleotide phosphate in the cytosol. NAD(P) transhydrogenase (B-specific), encoded by PP_2151.

Subsystem: NAD Metabolism